A KEGG organism pathway
Organism: Saccharolobus solfataricus SARC-C (Prokaryotes > Archaea > Thermoproteota > Saccharolobus)
Projected from a reference pathway through KEGG orthologs, so not all of it need apply to this organism.

## Reaction sequence 1 (genes listed for only part of it)
1. L-Arginine => Agmatine. Reaction R00566. No gene is listed for this step.
2. Agmatine => Putrescine. Agmatine + H2O <=> Putrescine + Urea (R01157, EC 3.5.3.11). Catalysed by agmatinase: speB (SULC_0533), speB (SULC_1463).
3. New starting compound: S-Adenosyl-L-methionine => S-Adenosylmethioninamine. S-Adenosyl-L-methionine + H+ <=> S-Adenosylmethioninamine + CO2 (R00178, EC 4.1.1.50). Catalysed by S-adenosylmethionine decarboxylase: speD (SULC_1632), speD (SULC_1677).
4. S-Adenosylmethioninamine + Putrescine => Spermidine. S-Adenosylmethioninamine + Putrescine <=> 5'-Methylthioadenosine + Spermidine (R01920, EC 2.5.1.16). Catalysed by spermidine synthase: SULC_1840.

## Further reactions
  (S)-1-Pyrroline-5-carboxylate <=> L-Proline. L-Proline + NADP+ <=> (S)-1-Pyrroline-5-carboxylate + NADPH + H+ (R01251, EC 1.5.1.2). Catalysed by pyrroline-5-carboxylate reductase: SULC_1518.
  (S)-1-Pyrroline-5-carboxylate <=> L-Proline. L-Proline + NAD+ <=> (S)-1-Pyrroline-5-carboxylate + NADH + H+ (R01248, EC 1.5.1.2). Catalysed by pyrroline-5-carboxylate reductase: SULC_1518.
  4-Guanidinobutanamide => 4-Guanidinobutanoate. 4-Guanidinobutanamide + H2O <=> 4-Guanidinobutanoate + Ammonia (R03180, EC 3.5.1.4). Catalysed by amidase: SULC_2857.
  Creatinine <=> Creatine. Creatinine + H2O <=> Creatine (R01884, EC 3.5.2.10). Catalysed by creatinine amidohydrolase: SULC_0640.
  Creatinine => N-Methylhydantoin. Creatinine + H2O <=> N-Methylhydantoin + Ammonia (R02922, EC 3.5.4.21). Catalysed by cytosine/creatinine deaminase: SULC_0574.
  N-Methylhydantoin <=> N-Carbamoylsarcosine. ATP + N-Methylhydantoin + 2 H2O <=> ADP + Orthophosphate + N-Carbamoylsarcosine (R03187, EC 3.5.2.14). Catalysed by N-methylhydantoinase A: SULC_0723, SULC_2470; N-methylhydantoinase B: SULC_0722, SULC_2469.
  L-1-Pyrroline-3-hydroxy-5-carboxylate => Hydroxyproline. Hydroxyproline + NAD+ <=> L-1-Pyrroline-3-hydroxy-5-carboxylate + NADH + H+ (R03291, EC 1.5.1.2). Catalysed by pyrroline-5-carboxylate reductase: SULC_1518.
  L-1-Pyrroline-3-hydroxy-5-carboxylate => Hydroxyproline. Hydroxyproline + NADP+ <=> L-1-Pyrroline-3-hydroxy-5-carboxylate + NADPH + H+ (R03293, EC 1.5.1.2). Catalysed by pyrroline-5-carboxylate reductase: SULC_1518.
  L-erythro-4-Hydroxyglutamate => (4R)-4-Hydroxy-2-oxoglutarate. L-erythro-4-Hydroxyglutamate + 2-Oxoglutarate <=> (4R)-4-Hydroxy-2-oxoglutarate + L-Glutamate (R05052, EC 2.6.1.1). Catalysed by aspartate aminotransferase: SULC_1907.
  Peptide => L-Proline. Peptide + H2O <=> L-Proline + Peptide (R00135, EC 3.4.11.5). Catalysed by proline iminopeptidase: SULC_0895.

This pathway is Arginine and proline metabolism - Saccharolobus solfataricus SARC-C.
KEGG pathway ssof00330
Class: Metabolism > Amino acid metabolism
